AGORA2 Brachyspira pilosicoli 95 1000: Glycine, serine, alanine, and threonine metabolism
Organism: Brachyspira pilosicoli 95 1000
17 reactions and 21 genes.

1. O3-Acetyl-L-serine acetate-lyase (adding 3,4-dihydroxypyridin-1-yl) (ALSAR)
   3,4-Dihydroxypyridine + O-Acetyl-L-serine ⇌ 3-(3,4-Dihydroxypyridin-1-yl)-L-alanine + Acetate + 2 proton  (cytosol)
   Genes: BP951000_RS05675

2. O3-acetyl-L-serine:pyrazole 1-(2-amino-2-carboxyethyl)transferase (ALSPT)
   O-Acetyl-L-serine + Pyrazole ⇌ Acetate + beta-Pyrazol-1-ylalanine + proton  (cytosol)
   Genes: kdsA [WP_013245201.1]

3. aspartate kinase, irreversible (ASPKi)
   L-aspartate + ATP → 4-Phospho-L-aspartate + ADP  (cytosol)
   Genes: 759914.5.924.peg

4. aspartate-semialdehyde dehydrogenase (ASAD), EC 1.2.1.11
   L-Aspartate 4-semialdehyde + Nicotinamide adenine dinucleotide phosphate + hydrogenphosphate ⇌ 4-Phospho-L-aspartate + proton + Nicotinamide adenine dinucleotide phosphate - reduced  (cytosol)
   Genes: 759914.5.1145_2.peg
   MetaNetX MNXR832

5. choline dehydrogenase (CHOLD), EC 1.1.1.-, 1.1.1.1
   Choline + Nicotinamide adenine dinucleotide → betaine aldehyde + proton + Nicotinamide adenine dinucleotide - reduced  (cytosol)
   Genes: BP951000_RS03850 [WP_013243738.1] or BP951000_RS05215 [WP_013244005.1] or adhE [BP951000_RS08255] or BP951000_RS02380 or BP951000_RS05215 or BP951000_RS03680 or BP951000_RS03850
   Rhea 33054; KEGG R08557; MetaNetX MNXR96697

6. glycine cleavage complex (GCCb), EC 2.1.2.10
   S-Aminomethyldihydrolipoylprotein + 5,6,7,8-Tetrahydrofolate → Dihydrolipolprotein + 5,10-Methylenetetrahydrofolate + Ammonium  (cytosol)
   Genes: purN [BP951000_RS05895] or purN [WP_013244137.1]
   MetaNetX MNXR82977

7. Glycine Hydroxymethyltransferase, Reversible (GHMT2r), EC 2.1.2.1
   L-serine + 5,6,7,8-Tetrahydrofolate ⇌ Glycine + Water + 5,10-Methylenetetrahydrofolate  (cytosol)
   Genes: 759914.5.1501.peg
   Rhea 15484; KEGG R00945; MetaNetX MNXR100142

8. Threonine Aldolase (THRAr), EC 4.1.2.5
   L-threonine ⇌ Acetaldehyde + Glycine  (cytosol)
   Genes: 759914.5.1540.peg
   MetaNetX MNXR5055

9. homoserine dehydrogenase (NADH) (HSDx), EC 1.1.1.3
   L-homoserine + Nicotinamide adenine dinucleotide ⇌ L-Aspartate 4-semialdehyde + proton + Nicotinamide adenine dinucleotide - reduced  (cytosol)
   Genes: 759914.5.61.peg
   MetaNetX MNXR3044

10. homoserine dehydrogenase (NADPH) (HSDy), EC 1.1.1.3
   L-homoserine + Nicotinamide adenine dinucleotide phosphate ⇌ L-Aspartate 4-semialdehyde + proton + Nicotinamide adenine dinucleotide phosphate - reduced  (cytosol)
   Genes: 759914.5.61.peg
   MetaNetX MNXR3045

11. homoserine kinase (HSK), EC 2.7.1.39
   ATP + L-homoserine → ADP + proton + O-phosphonato-L-homoserine(2-)  (cytosol)
   Genes: 759914.5.252_6.peg
   Rhea 13988; KEGG R01771; MetaNetX MNXR100737

12. Threonine Synthase (THRS), EC 4.2.3.1
   Water + O-phosphonato-L-homoserine(2-) → hydrogenphosphate + L-threonine  (cytosol)
   Genes: 759914.5.253.peg
   KEGG R01466; MetaNetX MNXR104846

13. L-threonine dehydrogenase (THRD), EC 1.1.1.103
   Nicotinamide adenine dinucleotide + L-threonine → L-2-amino-3-oxobutanoic acid + proton + Nicotinamide adenine dinucleotide - reduced  (cytosol)
   Genes: 759914.5.488.peg
   MetaNetX MNXR69968

14. L-Threonine Deaminase (THRD_L), EC 4.3.1.19
   L-threonine → 2-Oxobutanoate + Ammonium  (cytosol)
   Genes: 759914.5.710_1.peg
   KEGG R00996; MetaNetX MNXR104714

15. 3-Phospho-D-glycerateNAD+ 2-oxidoreductase (PGCDr), EC 1.1.1.95
   3-Phospho-D-glycerate + Nicotinamide adenine dinucleotide ⇌ 3-phosphonatooxypyruvate(3-) + proton + Nicotinamide adenine dinucleotide - reduced  (cytosol)
   Genes: 759914.5.360.peg
   MetaNetX MNXR4184

16. Phosphoserine Transaminase (PSERT), EC 2.6.1.52
   3-phosphonatooxypyruvate(3-) + L-glutamate → 2-Oxoglutarate + O-Phospho-L-serine  (cytosol)
   Genes: 759914.5.359_5.peg
   Rhea 14332; KEGG R04173; MetaNetX MNXR103225

17. Phosphoserine Phosphatase (L-Serine) (PSP_L), EC 3.1.3.3
   Water + O-Phospho-L-serine → hydrogenphosphate + L-serine  (cytosol)
   Genes: 759914.5.2261_4.peg or 759914.5.361_4.peg
   Rhea 21211; KEGG R00582; MetaNetX MNXR103260

Genes: BP951000_RS05675, kdsA, 759914.5.1145_2.peg, 759914.5.924.peg, BP951000_RS03850, BP951000_RS05215, adhE, BP951000_RS02380, BP951000_RS03680, purN, 759914.5.1501.peg, 759914.5.61.peg, 759914.5.252_6.peg, 759914.5.360.peg, 759914.5.359_5.peg, 759914.5.2261_4.peg, 759914.5.361_4.peg, 759914.5.1540.peg, 759914.5.488.peg, 759914.5.710_1.peg, 759914.5.253.peg